One subsystem of Serinicoccus-marinus (paromita98/RECONSTRUCTION-OF-GENOME-SCALE-METABOLIC-MODEL), a genome-scale metabolic model of Serinicoccus marinus: 4 reactions.

1. CDP-choline:1,2-diacyl-sn-glycerol cholinephosphotransferase, EC 2.7.8.2, 2.7.8.16
   CDPcholine + 1,2-Diacyl-sn-glycerol => H+ + CMP + Lecithin  (cytosol)
   KEGG R01321; MetaNetX MNXR106923

2. CDP-choline:1-alkyl-2-acetylglycerol cholinephosphotransferase, EC 2.7.8.2, 2.7.8.16
   CDPcholine + 1-Alkyl-2-acetyl-sn-glycerol <=> H+ + CMP + 2-Acetyl-1-alkyl-sn-glycero-3-phosphocholine  (cytosol)
   KEGG R04321; MetaNetX MNXR108810

3. CMP-N-trimethyl-2-aminoethylphosphonate:1,2-diacylglycerol cholinephosphotransferase, EC 2.7.8.2, 2.7.8.16
   CMP-2-trimethylaminoethylphosphonate + 1,2-Diacyl-sn-glycerol <=> H+ + CMP + Diacylglyceryl-2-trimethylaminoethylphosphonate  (cytosol)
   KEGG R04922; MetaNetX MNXR109221

4. rxn07266, EC 2.7.8.2, 2.7.8.16
   CDPcholine + 1-Alkyl-2-acylglycerol <=> H+ + CMP + 1-Radyl-2-acyl-sn-glycero-3-phosphocholine  (cytosol)
   MetaNetX MNXR95531

Subsystem: anandamide biosynthesis II